Alanine and Aspartate Metabolism in an organism or community that the file does not name
Subsystem of B_crossotus (behzadk/ParaGEM), a genome-scale metabolic model of an organism or community that the file does not name. It holds 5 reactions and 6 genes.
The model file names no subsystems; reactions are grouped by the subsystem or pathway that their identifiers have in BiGG, VMH, KEGG or MetaCyc, so a group may be only a fragment of its pathway.

1. Alanine racemase, EC 5.1.1.1
   L-Alanine <-> D-Alanine  (cytosol)
   Genes: EFF69447_1

2. L-alanine transaminase, EC 2.6.1.2
   2-Oxoglutarate + L-Alanine <-> L-Glutamate + Pyruvate  (cytosol)
   Genes: EFF68701_1 or EFF68948_1

3. Aspartate transaminase, EC 2.6.1.1
   2-Oxoglutarate + L-Aspartate <-> L-Glutamate + Oxaloacetate  (cytosol)
   Genes: EFF68622_1 or EFF68701_1

4. Aspartate semialdehyde dehydrogenase  irreversible, EC 1.2.1.11
   4-Phospho-L-aspartate + H+ + Nicotinamide adenine dinucleotide phosphate - reduced -> L-Aspartate 4-semialdehyde + Nicotinamide adenine dinucleotide phosphate + Phosphate  (cytosol)
   Genes: EFF68904_1

5. L-asparaginase, EC 3.5.1.38
   L-Asparagine + H2O -> L-Aspartate + Ammonium  (cytosol)
   Genes: EFF69331_1

Genes: EFF69447_1, EFF68701_1, EFF68948_1, EFF68904_1, EFF69331_1, EFF68622_1